Cardiolipin Biosynthesis CL(10:0/14:0/i-18:0/23:0) (SMP0177751, PW179443)

Organism: Homo sapiens
Category: Metabolic

Description:
Cardiolipin (CL) is an important component of the inner mitochondrial membrane where it constitutes about 20% of the total lipid composition. It is essential for the optimal function of numerous enzymes that are involved in mitochondrial energy metabolism (Wikipedia). Cardiolipin biosynthesis occurs mainly in the mitochondria, but there also exists an alternative synthesis route for CDP-diacylglycerol that takes place in the endoplasmic reticulum. This second route may supplement this pathway. All membrane-localized enzymes are coloured dark green in the image. First, dihydroxyacetone phosphate (or glycerone phosphate) from glycolysis is used by the cytosolic enzyme glycerol-3-phosphate dehydrogenase [NAD(+)] to synthesize sn-glycerol 3-phosphate. Second, the mitochondrial outer membrane enzyme glycerol-3-phosphate acyltransferase esterifies an acyl-group to the sn-1 position of sn-glycerol 3-phosphate to form 1-acyl-sn-glycerol 3-phosphate (lysophosphatidic acid or LPA). Third, the enzyme 1-acyl-sn-glycerol-3-phosphate acyltransferase converts LPA into phosphatidic acid (PA or 1,2-diacyl-sn-glycerol 3-phosphate) by esterifying an acyl-group to the sn-2 position of the glycerol backbone. PA is then transferred to the inner mitochondrial membrane to continue cardiolipin synthesis. Fourth, magnesium-dependent phosphatidate cytidylyltransferase catalyzes the conversion of PA into CDP-diacylglycerol. Fifth, CDP-diacylglycerol--glycerol-3-phosphate 3-phosphatidyltransferase synthesizes phosphatidylglycerophosphate (PGP). Sixth, phosphatidylglycerophosphatase and protein-tyrosine phosphatase dephosphorylates PGP to form phosphatidylglycerol (PG). Last, cardiolipin synthase catalyzes the synthesis of cardiolipin by transferring a phosphatidyl group from a second CDP-diacylglycerol to PG. It requires a divalent metal cation cofactor.

References:
PMID 16678169, PMID 21173190, PMID 22409430, PMID 16460752, PMID 24549054, PMID 7772607, PMID 14702039, PMID 17974005